Gut microbiome atlas model msp_0501: Drug metabolism - other enzymes
Organism: Megasphaera elsdenii (metagenomic species pangenome msp_0501)
11 reactions.
The model file names no subsystems; reactions are grouped by the subsystem or pathway that their identifiers have in BiGG, VMH, KEGG or MetaCyc, so a group may be only a fragment of its pathway.

1. 5'-deoxy-5-fluorocytidine aminohydrolase, EC 3.5.4.5
   NH3 + Doxifluridine => H2O + H+ + 5'-Deoxy-5-fluorocytidine  (cytosol)

2. 5,6-dihydro-5-fluorouracil amidohydrolase, EC 3.5.2.2
   H2O + 5-Fluorodihydrouracil => H+ + 2-Fluoro-3-ureidopropionic acid  (cytosol)

3. 5-fluorouridine monophosphate:diphosphate, EC 2.4.2.10
   PRPP + 5-FU => PPi + 5-Fluorouridine monophosphate  (cytosol)

4. ATP:5-fluorouridine 5'-phosphotransferase, EC 2.7.1.48
   ATP + 5-Fluorouridine <=> ADP + 5-Fluorouridine monophosphate  (cytosol)

5. ATP:5-fluorodeoxyuridine 5'-phosphotransferase, EC 2.7.1.21
   ATP + Floxuridine => ADP + 5-Fluorodeoxyuridine monophosphate  (cytosol)

6. 6-thioinosine 5'-monophosphate:diphosphate, EC 2.4.2.8
   PRPP + Mercaptopurine <=> PPi + 6-Thioinosine 5'-monophosphate  (cytosol)

7. 6-thioinosine 5'-monophosphate:NAD+ oxidoreductase, EC 1.1.1.205
   H2O + NAD + 6-Thioinosine 5'-monophosphate <=> NADH + H+ + 6-Thioxanthine 5'-monophosphate  (cytosol)

8. 6-methylthiopurine 5'-monophosphate ribonucleotide:diphosphate, EC 2.4.2.8
   PRPP + 6-Methylmercaptopurine => PPi + 6-Methylthioinosine-5'-monophosphate  (cytosol)

9. 6-thioguanosine monophosphate:diphosphate, EC 2.4.2.8
   PRPP + Thioguanine <=> PPi + 6-Thioguanosine monophosphate  (cytosol)

10. 6-thioxanthine 5'-monophosphate:L-glutamine amido-ligase, EC 6.3.5.2
   PPi + AMP + L-Glutamate + H+ + 6-Thioguanosine monophosphate => H2O + ATP + L-Glutamine + 6-Thioxanthine 5'-monophosphate  (cytosol)

11. SN38 glucuronide glucuronosohydrolase, EC 3.2.1.31
   H2O + SN-38G => Glucuronate + SN-38  (cytosol)